One subsystem of Leptolyngbya_sp.O-77 (paromita98/RECONSTRUCTION-OF-GENOME-SCALE-METABOLIC-MODEL), a genome-scale metabolic model of an organism or community that the file does not name: 18 reactions and 6 genes.

reaction | equation | compartment | EC | gene rule | PMID
pyruvate:thiamin diphosphate acetaldehydetransferase (decarboxylating) | H+ + Pyruvate + TPP => CO2 + 2-Hydroxyethyl-ThPP | cytosol | 1.2.4.1 | (NZ_AP017367_1_1410328_1409810 or NZ_AP017367_1_3816554_3815529) and (NZ_AP017367_1_1608690_1607074 or NZ_AP017367_1_5029535_5028120) and NZ_AP017367_1_29956_28976 | -
Ethanol:NAD+ oxidoreductase | NAD + Ethanol <=> H+ + NADH + Acetaldehyde | cytosol | 1.1.1.1 | NZ_AP017367_1_4647411_4644808 | -
Glycerol:NAD+ oxidoreductase | NAD + Glycerol <=> H+ + NADH + D-Glyceraldehyde | cytosol | 1.1.1.1 | NZ_AP017367_1_4647411_4644808 | -
Retinol:NAD+ oxidoreductase | NAD + Retinol <=> H+ + NADH + Retinal | cytosol | 1.1.1.1 | NZ_AP017367_1_4647411_4644808 | -
Propane-1,3-diol:NAD+ 1-oxidoreductase | H+ + NADH + Propanal <=> NAD + Optal | cytosol | 1.1.1.1 | NZ_AP017367_1_4647411_4644808 | -
Phenylethylalcohol:NAD+ oxidoreductase | NAD + 2-phenylethanol <=> H+ + NADH + alpha-Tolualdehyde | cytosol | 1.1.1.1 | NZ_AP017367_1_4647411_4644808 | -
4-Hydroxyphenylethanol:NAD+ oxidoreductase | NAD + Tyrosol <=> H+ + NADH + 4-Hydroxyphenylacetaldehyde | cytosol | 1.1.1.1 | NZ_AP017367_1_4647411_4644808 | -
rxn03282 | NAD + 5beta-Cholestane-3alpha,7alpha,26-triol <=> H+ + NADH + 3alpha,7alpha-Dihydroxy-5beta-cholestan-26-al | cytosol | 1.1.1.1 | NZ_AP017367_1_4647411_4644808 | -
3,4-Dihydroxyphenylethyleneglycol:NAD+ oxidoreductase | NAD + 3,4-Dihydroxyphenylethyleneglycol <=> H+ + NADH + 3,4-Dihydroxymandelaldehyde | cytosol | 1.1.1.1 | NZ_AP017367_1_4647411_4644808 | -
3-Methylbutanol:NAD(P) oxidoreductase | NAD + Isoamyl alcohol <=> H+ + NADH + 3-Methylbutanal | cytosol | 1.1.1.1 | NZ_AP017367_1_4647411_4644808 | -
1-hydroxymethylnaphthalene:NAD+ oxidoreductase | NAD + 1-Naphthalenemethanol <=> H+ + NADH + 1-Naphthaldehyde | cytosol | 1.1.1.1 | NZ_AP017367_1_4647411_4644808 | -
(2-naphthyl)methanol:NAD+ oxidoreductase | NAD + (2-Naphthyl)methanol <=> H+ + NADH + 2-Naphthaldehyde | cytosol | 1.1.1.1 | NZ_AP017367_1_4647411_4644808 | -
Trichloroethanol:NAD+ oxidoreductase | H+ + NADH + Chloral hydrate => H2O + NAD + Trichloroethanol | cytosol | 1.1.1.1 | NZ_AP017367_1_4647411_4644808 | -
alcophosphamide:NAD+ oxidoreductase | H+ + NADH + Aldophosphamide <=> NAD + Alcophosphamide | cytosol | 1.1.1.1 | NZ_AP017367_1_4647411_4644808 | -
2-phenyl-1,3-propanediol monocarbamate:NAD+ oxidoreductase | NAD + 2-Phenyl-1,3-propanediol monocarbamate <=> H+ + NADH + 3-Carbamoyl-2-phenylpropionaldehyde | cytosol | 1.1.1.1 | NZ_AP017367_1_4647411_4644808 | -
4-hydroxy-5-phenyltetrahydro-1,3-oxazin-2-one:NAD+ oxidoreductase | NAD + 4-Hydroxy-5-phenyltetrahydro-1,3-oxazin-2-one <=> H+ + NADH + 5-Phenyl-1,3-oxazinane-2,4-dione | cytosol | 1.1.1.1 | NZ_AP017367_1_4647411_4644808 | -
trans-3-Chloro-2-propene-1-ol:NAD+ oxidoreductase | NAD + trans-3-Chloro-2-propene-1-ol <=> H+ + NADH + 3-Chloroallyl aldehyde | cytosol | 1.1.1.1 | NZ_AP017367_1_4647411_4644808 | -
cis-3-Chloro-2-propene-1-ol:NAD+ oxidoreductase | NAD + cis-3-Chloro-2-propene-1-ol <=> H+ + NADH + cis-3-Chloroallyl aldehyde | cytosol | 1.1.1.1 | NZ_AP017367_1_4647411_4644808 | -

Genes: NZ_AP017367_1_1410328_1409810, NZ_AP017367_1_3816554_3815529, NZ_AP017367_1_1608690_1607074, NZ_AP017367_1_5029535_5028120, NZ_AP017367_1_29956_28976, NZ_AP017367_1_4647411_4644808

Subsystem: L-methionine degradation III